Carotenoid biosynthesis in an organism or community that the file does not name
Subsystem of GCM_P1_P3 (itsamit/GCM), a genome-scale metabolic model of an organism or community that the file does not name. It holds 10 reactions and 7 genes.
The model file names no subsystems; reactions are grouped by the subsystem or pathway that their identifiers have in BiGG, VMH, KEGG or MetaCyc, so a group may be only a fragment of its pathway.

reaction | equation | compartment | EC | gene rule | PMID
rxn01489_c0ml: Geranylgeranyl diphosphate geranylgeranyl diphosphate geranylgeranyltransferase | 2 Geranylgeranyl -> PPi + H+ + Prephytoene diphosphate | c0ml | 2.5.1.32, 2.5.1.99 | fig|6666666.1000594.peg.1066 | -
rxn02945_c0ml: prephytoene diphosphate geranylgeranyl diphosphate geranylgeranyltransferase | Prephytoene diphosphate -> 15-cis-Phytoene + PPi + H+ | c0ml | 2.5.1.32 | fig|6666666.1000594.peg.1066 | -
rxn05031_c0ml: prephytoene diphosphate geranylgeranyl diphosphate geranylgeranyltransferase | Prephytoene diphosphate -> Phytoene + PPi + H+ | c0ml | 2.5.1.32 | fig|6666666.1000594.peg.1066 | -
rxn04757_c0ml: violaxanthin-neoxanthin isomerase (epoxide-opening) | Violaxanthin <-> Neoxanthin | c0ml | 5.3.99.9 | fig|6666666.1000594.peg.2279 or fig|6666666.1000594.peg.1681 or fig|6666666.1000594.peg.501 | -
rxn04760_c0ml: violaxanthin neoxanthin isomerase epoxide opening | 9'-cis-Neoxanthin <-> 9-cis-Violaxanthin | c0ml | 5.3.99.9 | fig|6666666.1000594.peg.501 or fig|6666666.1000594.peg.1681 or fig|6666666.1000594.peg.2279 | -
rxn01489_c0csp: Geranylgeranyl diphosphate geranylgeranyl diphosphate geranylgeranyltransferase | 2 Geranylgeranyl -> PPi + H+ + Prephytoene diphosphate | c0csp | 2.5.1.32, 2.5.1.99 | fig|6666666.1000126.peg.1112 | -
rxn02945_c0csp: prephytoene diphosphate geranylgeranyl diphosphate geranylgeranyltransferase | Prephytoene diphosphate -> 15-cis-Phytoene + PPi + H+ | c0csp | 2.5.1.32 | fig|6666666.1000126.peg.1112 | -
rxn05031_c0csp: prephytoene diphosphate geranylgeranyl diphosphate geranylgeranyltransferase | Prephytoene diphosphate -> Phytoene + PPi + H+ | c0csp | 2.5.1.32 | fig|6666666.1000126.peg.1112 | -
rxn04757_c0csp: violaxanthin-neoxanthin isomerase (epoxide-opening) | Violaxanthin <-> Neoxanthin | c0csp | 5.3.99.9 | fig|6666666.1000126.peg.3184 or fig|6666666.1000126.peg.3303 | -
rxn04760_c0csp: violaxanthin neoxanthin isomerase epoxide opening | 9'-cis-Neoxanthin <-> 9-cis-Violaxanthin | c0csp | 5.3.99.9 | fig|6666666.1000126.peg.3303 or fig|6666666.1000126.peg.3184 | -

Genes: fig|6666666.1000594.peg.1066, fig|6666666.1000594.peg.2279, fig|6666666.1000594.peg.1681, fig|6666666.1000594.peg.501, fig|6666666.1000126.peg.1112, fig|6666666.1000126.peg.3184, fig|6666666.1000126.peg.3303